Tetrahydrobiopterin metabolism in Staphylococcus aureus subsp aureus DR10
Subsystem of AGORA2 Staphylococcus aureus subsp aureus DR10, a genome-scale metabolic model of Staphylococcus aureus subsp aureus DR10, version 2.01. It holds 3 reactions and 2 genes.

1. 6, 7-Dihydropteridine Reductase (DHPR), EC 1.5.1.34
   6,7-dihydrobiopterin + H+ + NADH -> NAD+ + 5,6,7,8-tetrahydrobiopterin  (cytosol)
   Genes: ST398NM02_RS09025

2. GTP Cyclohydrolase I (GTPCI), EC 3.5.4.16
   GTP + H2O -> 7,8-dihydroneopterin 3-triphosphate(4-) + Formate + H+  (cytosol)
   Genes: 1155079.3.2213_2.peg

3. NADPH:6, 7-Dihydropteridine Oxidoreductase Ec:1.5.1.34 (r0398)
   6,7-dihydrobiopterin + H+ + NADPH -> NADP+ + 5,6,7,8-tetrahydrobiopterin  (cytosol)
   Genes: ST398NM02_RS09025

Genes: ST398NM02_RS09025, 1155079.3.2213_2.peg